AGORA2 Streptococcus agalactiae GB00874: Transport, extracellular (part 2 of 3)
Organism: Streptococcus agalactiae GB00874
472 reactions and 124 genes.

reaction | equation | compartment | EC | gene rule | PMID
beta-glucuronidase reaction product export Diclofenac | Diclofenac [cytosol] → Diclofenac [extracellular space] | several | - | - | -
transport of D-Glucuronate Di-N-Desethylamiodarone Glucuronide Conjugate (DDEA_Glc) | Di-N-Desethylamiodarone Glucuronide Conjugate (DDEA_Glc) [extracellular space] → Di-N-Desethylamiodarone Glucuronide Conjugate (DDEA_Glc) [cytosol] | several | - | 1154934.3.1306_58.peg | -
beta-glucuronidase reaction product export Di-N-Desethylamiodarone (DDEA) | Di-N-Desethylamiodarone (DDEA) [cytosol] → Di-N-Desethylamiodarone (DDEA) [extracellular space] | several | - | - | -
transport of D-Glucuronate Desmethylastemozole Glucuronide | Desmethylastemozole Glucuronide [extracellular space] → Desmethylastemozole Glucuronide [cytosol] | several | - | 1154934.3.1306_58.peg | -
beta-glucuronidase reaction product export Desmethylastemizole | Desmethylastemizole [cytosol] → Desmethylastemizole [extracellular space] | several | - | - | -
Gemcitabine (2,2-difluorodeoxycytidine) Purine nucleoside ABC transporter | ATP [cytosol] + Gemcitabine [extracellular space] + H2O [cytosol] → ADP [cytosol] + Gemcitabine [cytosol] + H+ [cytosol] + phosphate [cytosol] | several | - | 1154934.3.1532_23.peg or 1154934.3.1538_22.peg or 1154934.3.1539_23.peg or 1154934.3.1540_24.peg or 1154934.3.1541_25.peg | -
2,2-Difluorodeoxyuridine export | 2,2-Difluorodeoxyuridine [cytosol] → 2,2-Difluorodeoxyuridine [extracellular space] | several | - | 1154934.3.1532_23.peg or 1154934.3.1538_22.peg or 1154934.3.1539_23.peg or 1154934.3.1540_24.peg or 1154934.3.1541_25.peg | -
transport of D-Glucuronate Digoxin 16-Glucuronide | Digoxin 16-Glucuronide [extracellular space] → Digoxin 16-Glucuronide [cytosol] | several | - | 1154934.3.1306_58.peg | -
beta-glucuronidase reaction product export Digoxin | Digoxin [cytosol] → Digoxin [extracellular space] | several | - | - | -
transport of D-Glucuronate Deleobuvir Glucuronide | Deleobuvir Glucuronide [extracellular space] → Deleobuvir Glucuronide [cytosol] | several | - | 1154934.3.1306_58.peg | -
beta-glucuronidase reaction product export Deleobuvir | Deleobuvir [cytosol] → Deleobuvir [extracellular space] | several | - | - | -
beta-glucuronidase reaction product export 5-O-Desmethyl Donepezil | 5-O-Desmethyl Donepezil [cytosol] → 5-O-Desmethyl Donepezil [extracellular space] | several | - | - | -
beta-glucuronidase reaction product export 6-O-Desmethyldonepezil | 6-O-Desmethyldonepezil [cytosol] → 6-O-Desmethyldonepezil [extracellular space] | several | - | - | -
transport of D-Glucuronate Donepezil Metabolite M11 | Donepezil Metabolite M11 [extracellular space] → Donepezil Metabolite M11 [cytosol] | several | - | 1154934.3.1306_58.peg | -
transport of D-Glucuronate Donepezil Metabolite M12 | Donepezil Metabolite M12 [extracellular space] → Donepezil Metabolite M12 [cytosol] | several | - | 1154934.3.1306_58.peg | -
transport of D-Glucuronate Donepezil Metabolite M13 | Donepezil Metabolite M13 [extracellular space] → Donepezil Metabolite M13 [cytosol] | several | - | 1154934.3.1306_58.peg | -
transport of D-Glucuronate Donepezil Metabolite M14 | Donepezil Metabolite M14 [extracellular space] → Donepezil Metabolite M14 [cytosol] | several | - | 1154934.3.1306_58.peg | -
beta-glucuronidase reaction product export Donepezil Metabolite M9 | Donepezil Metabolite M9 [cytosol] → Donepezil Metabolite M9 [extracellular space] | several | - | - | -
transport of D-Glucuronate Etravarine Dihydroxylated Glucuronide | Etravarine Dihydroxylated Glucuronide [extracellular space] → Etravarine Dihydroxylated Glucuronide [cytosol] | several | - | 1154934.3.1306_58.peg | -
beta-glucuronidase reaction product export Etravarine Dihydroxylated (M4  M5  M6) | Etravarine Dihydroxylated (M4, M5, M6) [cytosol] → Etravarine Dihydroxylated (M4, M5, M6) [extracellular space] | several | - | - | -
transport of D-Glucuronate Dihydroxyvoriconazole Glucuronide | Dihydroxyvoriconazole Glucuronide [extracellular space] → Dihydroxyvoriconazole Glucuronide [cytosol] | several | - | 1154934.3.1306_58.peg | -
beta-glucuronidase reaction product export Dihydroxyvoriconazole | Dihydroxyvoriconazole [cytosol] → Dihydroxyvoriconazole [extracellular space] | several | - | - | -
Deoxyribose transport via ABC system | ATP [cytosol] + 2-deoxy-D-ribose [extracellular space] + H2O [cytosol] → ADP [cytosol] + 2-deoxy-D-ribose [cytosol] + H+ [cytosol] + phosphate [cytosol] | several | - | SAG0343_RS112425 and unknown gene and SAG0343_RS112430 and SAG0343_RS112420 | -
transport of D-Glucuronate Dextrorphan O-Glucuronide | Dextrorphan O-Glucuronide [extracellular space] → Dextrorphan O-Glucuronide [cytosol] | several | - | 1154934.3.1306_58.peg | -
beta-glucuronidase reaction product export Dextrorphan | Dextrorphan [cytosol] → Dextrorphan [extracellular space] | several | - | - | -
D-Lactate Transport via Proton Symport | H+ [extracellular space] + D-lactate [extracellular space] ⇌ H+ [cytosol] + D-lactate [cytosol] | several | - | - | -
transport of D-Glucuronate Efavirenz Glucuronide | Efavirenz Glucuronide [extracellular space] → Efavirenz Glucuronide [cytosol] | several | - | 1154934.3.1306_58.peg | -
beta-glucuronidase reaction product export Efavirenz | Efavirenz [cytosol] → Efavirenz [extracellular space] | several | - | - | -
transport of D-Glucuronate Eltrombopag Glucuronide (M2) | Eltrombopag Glucuronide (M2) [extracellular space] → Eltrombopag Glucuronide (M2) [cytosol] | several | - | 1154934.3.1306_58.peg | -
transport of D-Glucuronate Eltrombopag M3 (Glucuronide Conjugate) | Eltrombopag M3 (Glucuronide Conjugate) [extracellular space] → Eltrombopag M3 (Glucuronide Conjugate) [cytosol] | several | - | 1154934.3.1306_58.peg | -
transport of D-Glucuronate Eltrombopag M4 (Glucuronide Conjugate) | Eltrombopag M4 (Glucuronide Conjugate) [extracellular space] → Eltrombopag M4 (Glucuronide Conjugate) [cytosol] | several | - | 1154934.3.1306_58.peg | -
beta-glucuronidase reaction product export Eltrombopag | Eltrombopag [cytosol] → Eltrombopag [extracellular space] | several | - | - | -
beta-glucuronidase reaction product export estradiol | Estradiol c [cytosol] → Estradiol c [extracellular space] | several | - | - | -
Transport of estradiol-17-glucuronide | 17beta-estradiol 3-glucosiduronic acid [extracellular space] → 17beta-estradiol 3-glucosiduronic acid [cytosol] | several | - | 1154934.3.1306_58.peg | -
beta-glucuronidase reaction product export estriol | Estriol c [cytosol] → Estriol c [extracellular space] | several | - | - | -
beta-glucuronidase reaction product export estrone | Estrone cytosol [cytosol] → Estrone cytosol [extracellular space] | several | - | - | -
Transport of Estrone-3-glucuronide | estrone 3-glucosiduronic acid [extracellular space] → estrone 3-glucosiduronic acid [cytosol] | several | - | 1154934.3.1306_58.peg | -
ethanol reversible transport via proton symport | Ethanol [extracellular space] + H+ [extracellular space] ⇌ Ethanol [cytosol] + H+ [cytosol] | several | - | - | -
transport of D-Glucuronate Ezetimibe Glucuronide | Ezetimibe Glucuronide [extracellular space] → Ezetimibe Glucuronide [cytosol] | several | - | 1154934.3.1306_58.peg | -
beta-glucuronidase reaction product export Ezetimibe | Ezetimibe [cytosol] → Ezetimibe [extracellular space] | several | - | - | -
iron (II) transport via ABC system | ATP [cytosol] + Fe2+ [extracellular space] + H2O [cytosol] → ADP [cytosol] + Fe2+ [cytosol] + H+ [cytosol] + phosphate [cytosol] | several | - | - | -
iron (III) transport via ABC system | ATP [cytosol] + Fe3+ [extracellular space] + H2O [cytosol] → ADP [cytosol] + Fe3+ [cytosol] + H+ [cytosol] + phosphate [cytosol] | several | 3.6.3.30 | - | -
Ferrichrome transport via ABC module | ATP [cytosol] + Ferrichrome [extracellular space] + H2O [cytosol] → ADP [cytosol] + Ferrichrome [cytosol] + H+ [cytosol] + phosphate [cytosol] | several | - | (SAG0343_RS111785 and unknown genes and (SAG0343_RS121345 or SAG0343_RS111795) and unknown genes | -
iron (III) dicitrate transport via ABC system | ATP [cytosol] + 2 Citrate [extracellular space] + Fe3+ [extracellular space] + H2O [cytosol] → ADP [cytosol] + 2 Citrate [cytosol] + Fe3+ [cytosol] + H+ [cytosol] + phosphate [cytosol] | several | - | SAG0343_RS111800 | -
Folate Transport by ABCa11 | ATP [cytosol] + Folate [cytosol] + H2O [cytosol] → ADP [cytosol] + Folate [extracellular space] + H+ [cytosol] + phosphate [cytosol] | several | - | 1154934.3.666_27.peg | -
formate transport via diffusion | Formate [extracellular space] ⇌ Formate [cytosol] | several | - | - | -
D-fructose transport via PEP:Pyr PTS | D-Fructose [extracellular space] + Phosphoenolpyruvate [cytosol] → D-Fructose 1-phosphate [cytosol] + Pyruvate [cytosol] | several | - | unknown gene and SAG0343_RS121595 and SAG0343_RS121595 and (SAG0343_RS114190 or SAG0343_RS121595) and SAG0343_RS115140 | -
transport of D-Glucuronate fluvstatin-glucuronide | fluvstatin-glucuronide [extracellular space] → fluvstatin-glucuronide [cytosol] | several | - | 1154934.3.1306_58.peg | -
transport of D-Glucuronate des-isopropyl-dihydro-fluvastatin-tetranor-glucuronide | des-isopropyl-dihydro-fluvastatin-tetranor-glucuronide [extracellular space] → des-isopropyl-dihydro-fluvastatin-tetranor-glucuronide [cytosol] | several | - | 1154934.3.1306_58.peg | -
beta-glucuronidase reaction product export des-isopropyl-dihydro-fluvastatin-tetranor | des-isopropyl-dihydro-fluvastatin-tetranor [cytosol] → des-isopropyl-dihydro-fluvastatin-tetranor [extracellular space] | several | - | - | -
beta-glucuronidase reaction product export fluvastatin | fluvastatin [cytosol] → fluvastatin [extracellular space] | several | - | - | -
Galactitol transport via PEP:Pyr PTS | galactitol [extracellular space] + Phosphoenolpyruvate [cytosol] → Galactitol 1-phosphate [cytosol] + Pyruvate [cytosol] | several | - | unknown genes and SAG0343_RS115140 and SAG0343_RS114520 | -
D-galactose transport via ABC system | ATP [cytosol] + D-Galactose [extracellular space] + H2O [cytosol] → ADP [cytosol] + D-Galactose [cytosol] + H+ [cytosol] + phosphate [cytosol] | several | 3.6.3.17 | - | -
D-glucosamine transport via PEP:Pyr PTS | D-Glucosamine [extracellular space] + Phosphoenolpyruvate [cytosol] → D-Glucosamine 6-phosphate [cytosol] + Pyruvate [cytosol] | several | - | SAG0343_RS115140 and unknown gene | -
gbbtn[c] ABC transport | ATP [cytosol] + gamma-butyrobetaine [extracellular space] + H2O [cytosol] → ADP [cytosol] + gamma-butyrobetaine [cytosol] + H+ [cytosol] + phosphate [cytosol] | several | - | SAG0343_RS114480 and SAG0343_RS114480 and SAG0343_RS114485 | -
Glycoaldehydye reversible transport | glycolaldehyde [extracellular space] ⇌ glycolaldehyde [cytosol] | several | - | - | -
transport of D-Glucuronate glucuronide-conjugate of 3-methoxy-acetaminophen | glucuronide-conjugate of 3-methoxy-acetaminophen [extracellular space] → glucuronide-conjugate of 3-methoxy-acetaminophen [cytosol] | several | - | 1154934.3.1306_58.peg | -
glucuronate transport in via proton symport | D-glucuronate [extracellular space] + H+ [extracellular space] ⇌ D-glucuronate [cytosol] + H+ [cytosol] | several | - | - | -
D-glucose transport via ABC system | ATP [cytosol] + D-glucose [extracellular space] + H2O [cytosol] → ADP [cytosol] + D-glucose [cytosol] + H+ [cytosol] + phosphate [cytosol] | several | 3.6.3.17 | SAG0343_RS113740 | -
D-glucose transport via PEP:Pyr PTS | D-glucose [extracellular space] + Phosphoenolpyruvate [cytosol] → D-Glucose 6-phosphate [cytosol] + Pyruvate [cytosol] | several | - | unknown genes and SAG0343_RS115140 and unknown gene) or (SAG0343_RS113910 and SAG0343_RS113910) | -
L-glutamine transport via ABC system | ATP [cytosol] + L-glutamine [extracellular space] + H2O [cytosol] → ADP [cytosol] + L-glutamine [cytosol] + H+ [cytosol] + phosphate [cytosol] | several | 3.6.3.21 | 1154934.3.221_24.peg | -
transport of D-Glucuronate Galantamine Glucuronide | Galantamine Glucuronide [extracellular space] → Galantamine Glucuronide [cytosol] | several | - | 1154934.3.1306_58.peg | -
beta-glucuronidase reaction product export Galantamine | Galantamine [cytosol] → Galantamine [extracellular space] | several | - | - | -
L-glutamate transport via proton symport, reversible | L-glutamate [extracellular space] + H+ [extracellular space] ⇌ L-glutamate [cytosol] + H+ [cytosol] | several | - | - | -
Glycyl-L-asparagine transport via ABC system | ATP [cytosol] + Glycyl-L-asparagine [extracellular space] + H2O [cytosol] → ADP [cytosol] + Glycyl-L-asparagine [cytosol] + H+ [cytosol] + phosphate [cytosol] | several | - | SAG0343_RS112255 or (SAG0343_RS120805 or SAG0343_RS112265) or (SAG0343_RS120810 or SAG0343_RS112260) or (SAG0343_RS112275 or SAG0343_RS111645) | -
Glycyl-L-aspartate transport via ABC system | ATP [cytosol] + Glycyl-L-aspartate [extracellular space] + H2O [cytosol] → ADP [cytosol] + Glycyl-L-aspartate [cytosol] + H+ [cytosol] + phosphate [cytosol] | several | - | SAG0343_RS112255 or (SAG0343_RS120805 or SAG0343_RS112265) or (SAG0343_RS120810 or SAG0343_RS112260) or (SAG0343_RS112275 or SAG0343_RS111645) | -
Glycine betaine transport via ABC system | ATP [cytosol] + glycine betaine [extracellular space] + H2O [cytosol] → ADP [cytosol] + glycine betaine [cytosol] + H+ [cytosol] + phosphate [cytosol] | several | - | (SAG0343_RS114480 and SAG0343_RS114485 and SAG0343_RS114480) or SAG0343_RS119070 or SAG0343_RS0111265 or SAG0343_RS114485 | -
glycerol-3-phosphate transport in via proton symport | Glycerol 3-phosphate [extracellular space] + H+ [extracellular space] ⇌ Glycerol 3-phosphate [cytosol] + H+ [cytosol] | several | - | SAG0343_RS121140 | -
Gly-Cys ABC transporter | ATP [cytosol] + Gly-Cys [extracellular space] + H2O [cytosol] → ADP [cytosol] + Gly-Cys [cytosol] + H+ [cytosol] + phosphate [cytosol] | several | - | SAG0343_RS112255 or (SAG0343_RS112265 or SAG0343_RS120805) or (SAG0343_RS120810 or SAG0343_RS112260) or (SAG0343_RS112275 or SAG0343_RS111645) | -
Glycerol Transport via Channel | Glycerol [cytosol] ⇌ Glycerol [extracellular space] | several | - | SAG0343_RS116175 or SAG0343_RS120205 | -
Glycyl-L-glutamine transport via ABC system | ATP [cytosol] + Glycyl-L-glutamine [extracellular space] + H2O [cytosol] → ADP [cytosol] + Glycyl-L-glutamine [cytosol] + H+ [cytosol] + phosphate [cytosol] | several | - | SAG0343_RS112255 or (SAG0343_RS112265 or SAG0343_RS120805) or (SAG0343_RS120810 or SAG0343_RS112260) or (SAG0343_RS111645 or SAG0343_RS112275) | -
Glycyl-L-glutamate transport via ABC system | ATP [cytosol] + Glycyl-L-glutamate [extracellular space] + H2O [cytosol] → ADP [cytosol] + Glycyl-L-glutamate [cytosol] + H+ [cytosol] + phosphate [cytosol] | several | - | SAG0343_RS112255 or (SAG0343_RS112265 or SAG0343_RS120805) or (SAG0343_RS112260 or SAG0343_RS120810) or (SAG0343_RS112275 or SAG0343_RS111645) | -
Transport of Glycylleucine by the Apical Pept1 Amino Acid Transporters | Glycylleucine [extracellular space] + H+ [extracellular space] → Glycylleucine [cytosol] + H+ [cytosol] | several | - | SAG0343_RS112255 or (SAG0343_RS120805 or SAG0343_RS112265) or (SAG0343_RS120810 or SAG0343_RS112260) or (SAG0343_RS112275 or SAG0343_RS111645) | -
Glycyl-L-methionine transport via ABC system | ATP [cytosol] + Glycyl-L-methionine [extracellular space] + H2O [cytosol] → ADP [cytosol] + Glycyl-L-methionine [cytosol] + H+ [cytosol] + phosphate [cytosol] | several | - | SAG0343_RS112255 or (SAG0343_RS112265 or SAG0343_RS120805) or (SAG0343_RS112260 or SAG0343_RS120810) or (SAG0343_RS111645 or SAG0343_RS112275) | -
Glycyl-L-phenylalanine transport via ABC system | ATP [cytosol] + Glycylphenylalanine [extracellular space] + H2O [cytosol] → ADP [cytosol] + Glycylphenylalanine [cytosol] + H+ [cytosol] + phosphate [cytosol] | several | - | SAG0343_RS112255 or (SAG0343_RS112265 or SAG0343_RS120805) or (SAG0343_RS112260 or SAG0343_RS120810) or (SAG0343_RS112275 or SAG0343_RS111645) | -
Glycyl-L-proline transport via ABC system | ATP [cytosol] + Glycylproline [extracellular space] + H2O [cytosol] → ADP [cytosol] + Glycylproline [cytosol] + H+ [cytosol] + phosphate [cytosol] | several | - | SAG0343_RS112255 or (SAG0343_RS120805 or SAG0343_RS112265) or (SAG0343_RS112260 or SAG0343_RS120810) or (SAG0343_RS111645 or SAG0343_RS112275) | -
Glycyl-L-tyrosine transport via ABC system | ATP [cytosol] + Glycyl-L-tyrosine [extracellular space] + H2O [cytosol] → ADP [cytosol] + Glycyl-L-tyrosine [cytosol] + H+ [cytosol] + phosphate [cytosol] | several | - | SAG0343_RS112255 or (SAG0343_RS112265 or SAG0343_RS120805) or (SAG0343_RS120810 or SAG0343_RS112260) or (SAG0343_RS111645 or SAG0343_RS112275) | -
transport of D-Glucuronate Gemfibrozil 1-O-Beta-Glucuronide | Gemfibrozil 1-O-Beta-Glucuronide [extracellular space] → Gemfibrozil 1-O-Beta-Glucuronide [cytosol] | several | - | 1154934.3.1306_58.peg | -
transport of D-Glucuronate M3 Glucuronide | M3 Glucuronide [extracellular space] → M3 Glucuronide [cytosol] | several | - | 1154934.3.1306_58.peg | -
beta-glucuronidase reaction product export Gemfibrozil M3 (Benzoic Acid Metabolite) | Gemfibrozil M3 (Benzoic Acid Metabolite) [cytosol] → Gemfibrozil M3 (Benzoic Acid Metabolite) [extracellular space] | several | - | - | -
transport of D-Glucuronate M2 Glucuronide | M2 Glucuronide [extracellular space] → M2 Glucuronide [cytosol] | several | - | 1154934.3.1306_58.peg | -
beta-glucuronidase reaction product export Gemfibrozil M2 (Benzyl Alcohol Metabolite) | Gemfibrozil M2 (Benzyl Alcohol Metabolite) [cytosol] → Gemfibrozil M2 (Benzyl Alcohol Metabolite) [extracellular space] | several | - | - | -
transport of D-Glucuronate M1 Glucuronide | M1 Glucuronide [extracellular space] → M1 Glucuronide [cytosol] | several | - | 1154934.3.1306_58.peg | -
beta-glucuronidase reaction product export Gemfibrozil M1 (4-Ring Hydroxylated Metabolite) | Gemfibrozil M1 (4-Ring Hydroxylated Metabolite) [cytosol] → Gemfibrozil M1 (4-Ring Hydroxylated Metabolite) [extracellular space] | several | - | - | -
beta-glucuronidase reaction product export Gemfibrozil | Gemfibrozil [cytosol] → Gemfibrozil [extracellular space] | several | - | - | -
transport of D-Glucuronate glucuronide-thiomethyl-acetaminophen conjugate | glucuronide-thiomethyl-acetaminophen conjugate [extracellular space] → glucuronide-thiomethyl-acetaminophen conjugate [cytosol] | several | - | 1154934.3.1306_58.peg | -
H2O Transport via Diffusion | H2O [extracellular space] ⇌ H2O [cytosol] | several | - | - | -
Heme transport via ABC system | ATP [cytosol] + H2O [cytosol] + Protoheme [extracellular space] → ADP [cytosol] + H+ [cytosol] + Protoheme [cytosol] + phosphate [cytosol] | several | 3.6.3.41 | - | -
Transport of L-Histidine by Y+ Transporter | L-histidine [cytosol] ⇌ L-histidine [extracellular space] | several | - | 1154934.3.234_16.peg | -
Hydroxymethylpyrimidine transport via ABC | 4-Amino-5-hydroxymethyl-2-methylpyrimidine [extracellular space] + ATP [cytosol] + H2O [cytosol] → 4-Amino-5-hydroxymethyl-2-methylpyrimidine [cytosol] + ADP [cytosol] + H+ [cytosol] + phosphate [cytosol] | several | - | 1154934.3.1992.peg | -
transport of D-Glucuronate Hesperetin 3 7-Diglucuronide | Hesperetin 3,7-Diglucuronide [extracellular space] → Hesperetin 3,7-Diglucuronide [cytosol] | several | - | 1154934.3.1306_58.peg | -
transport of D-Glucuronate Hesperetin 3-O-Glucuronide 7-Sulfate | Hesperetin 3-O-Glucuronide 7-Sulfate [extracellular space] → Hesperetin 3-O-Glucuronide 7-Sulfate [cytosol] | several | - | 1154934.3.1306_58.peg | -
beta-glucuronidase reaction product export Hesperetin 3-O-Sulfate | Hesperetin 3-O-Sulfate [cytosol] → Hesperetin 3-O-Sulfate [extracellular space] | several | - | - | -
transport of D-Glucuronate Hesperetin 7-O-Glucuronide 3-Sulfate | Hesperetin 7-O-Glucuronide 3-Sulfate [extracellular space] → Hesperetin 7-O-Glucuronide 3-Sulfate [cytosol] | several | - | 1154934.3.1306_58.peg | -
beta-glucuronidase reaction product export Hesperetin 7-O-Sulfate | Hesperetin 7-O-Sulfate [cytosol] → Hesperetin 7-O-Sulfate [extracellular space] | several | - | - | -
beta-glucuronidase reaction product export Hesperetin | Hesperetin [cytosol] → Hesperetin [extracellular space] | several | - | - | -
transport of D-Glucuronate ibuprofen acyl glucuronide | ibuprofen acyl glucuronide [extracellular space] → ibuprofen acyl glucuronide [cytosol] | several | - | 1154934.3.1306_58.peg | -
beta-glucuronidase reaction product export ibuprofen-S | ibuprofen-S [cytosol] → ibuprofen-S [extracellular space] | several | - | - | -
L-isoleucine transport via ABC system | ATP [cytosol] + H2O [cytosol] + L-isoleucine [extracellular space] → ADP [cytosol] + H+ [cytosol] + L-isoleucine [cytosol] + phosphate [cytosol] | several | - | 1154934.3.316.peg or 1154934.3.317_25.peg or 1154934.3.318_26.peg or 1154934.3.319_23.peg or 1154934.3.320_22.peg | -
Transport of L-Isoleucine  via Diffusion | L-isoleucine [extracellular space] ⇌ L-isoleucine [cytosol] | several | - | 1154934.3.2063_29.peg | -
L isoleucine transport in via proton symport | H+ [extracellular space] + L-isoleucine [extracellular space] → H+ [cytosol] + L-isoleucine [cytosol] | several | - | SAG0343_RS120640 or SAG0343_RS120275 | -
Transport of L-Isoleucine  via Sodium Symport | L-isoleucine [extracellular space] + Sodium [extracellular space] → L-isoleucine [cytosol] + Sodium [cytosol] | several | - | 1154934.3.298_27.peg or 1154934.3.371_27.peg | -
transport of D-Glucuronate Indomethacin Glucuronide | Indomethacin Glucuronide [extracellular space] → Indomethacin Glucuronide [cytosol] | several | - | 1154934.3.1306_58.peg | -
beta-glucuronidase reaction product export Indomethacin | Indomethacin [cytosol] → Indomethacin [extracellular space] | several | - | - | -
transport of D-Glucuronate Indanyl Glucuronide M1 | Indanyl Glucuronide M1 [extracellular space] → Indanyl Glucuronide M1 [cytosol] | several | - | 1154934.3.1306_58.peg | -
beta-glucuronidase reaction product export Indinavir | Indinavir [cytosol] → Indinavir [extracellular space] | several | - | - | -
transport of D-Glucuronate Isosorbide 5-Mononitrate 2-Beta-D-Glucuronide | Isosorbide 5-Mononitrate 2-Beta-D-Glucuronide [extracellular space] → Isosorbide 5-Mononitrate 2-Beta-D-Glucuronide [cytosol] | several | - | 1154934.3.1306_58.peg | -
beta-glucuronidase reaction product export Isosorbide 5-Mononitrate | Isosorbide 5-Mononitrate [cytosol] → Isosorbide 5-Mononitrate [extracellular space] | several | - | - | -
transport of D-Glucuronate Ketoprofen Glucuronide | Ketoprofen Glucuronide [extracellular space] → Ketoprofen Glucuronide [cytosol] | several | - | 1154934.3.1306_58.peg | -
beta-glucuronidase reaction product export Ketoprofen (2-(3-Benzoylphenyl)Propionic Acid) | Ketoprofen (2-(3-Benzoylphenyl)Propionic Acid) [cytosol] → Ketoprofen (2-(3-Benzoylphenyl)Propionic Acid) [extracellular space] | several | - | - | -
L-leucine transport via ABC system | ATP [cytosol] + H2O [cytosol] + L-leucine [extracellular space] → ADP [cytosol] + H+ [cytosol] + L-leucine [cytosol] + phosphate [cytosol] | several | - | 1154934.3.316.peg or 1154934.3.317_25.peg or 1154934.3.318_26.peg or 1154934.3.319_23.peg or 1154934.3.320_22.peg | -
L-leucine reversible transport via proton symport | H+ [extracellular space] + L-leucine [extracellular space] ⇌ H+ [cytosol] + L-leucine [cytosol] | several | - | SAG0343_RS120640 or SAG0343_RS120275 | -
Transport of L-Leucine via Sodium Symport | L-leucine [extracellular space] + Sodium [extracellular space] → L-leucine [cytosol] + Sodium [cytosol] | several | - | 1154934.3.298_27.peg or 1154934.3.371_27.peg | -
beta-glucuronidase reaction product export Losartan-E3174/ losartan-M6 | Losartan-E3174/ losartan-M6 [cytosol] → Losartan-E3174/ losartan-M6 [extracellular space] | several | - | - | -
transport of D-Glucuronate Losartan-N1-glucuronide | Losartan-N1-glucuronide [extracellular space] → Losartan-N1-glucuronide [cytosol] | several | - | 1154934.3.1306_58.peg | -
transport of D-Glucuronate Losartan-M4 (glucuronide derivative) | Losartan-M4 (glucuronide derivative) [extracellular space] → Losartan-M4 (glucuronide derivative) [cytosol] | several | - | 1154934.3.1306_58.peg | -
transport of D-Glucuronate Losartan-N2-glucuronide / Losartan-M7 | Losartan-N2-glucuronide / Losartan-M7 [extracellular space] → Losartan-N2-glucuronide / Losartan-M7 [cytosol] | several | - | 1154934.3.1306_58.peg | -
beta-glucuronidase reaction product export Losartan | Losartan [cytosol] → Losartan [extracellular space] | several | - | - | -
L-lysine reversible transport via proton symport | H+ [extracellular space] + L-lysine [extracellular space] ⇌ H+ [cytosol] + L-lysine [cytosol] | several | - | 1154934.3.2025_25.peg | -
L-Lactate Reversible Transport via Proton Symport | H+ [extracellular space] + L-lactate [extracellular space] ⇌ H+ [cytosol] + L-lactate [cytosol] | several | - | - | -
maltohexaose transport via ABC system | ATP [cytosol] + H2O [cytosol] + Maltohexaose [extracellular space] → ADP [cytosol] + H+ [cytosol] + Maltohexaose [cytosol] + phosphate [cytosol] | several | - | SAG0343_RS121115 or SAG0343_RS121110 or SAG0343_RS121120 | -
Maltotriose transport via ABC system | ATP [cytosol] + H2O [cytosol] + maltotriose [extracellular space] → ADP [cytosol] + H+ [cytosol] + maltotriose [cytosol] + phosphate [cytosol] | several | 3.6.3 | SAG0343_RS121120 and SAG0343_RS121110 and unknown gene and SAG0343_RS121115 | -
maltose transport via ABC system | ATP [cytosol] + H2O [cytosol] + Maltose [extracellular space] → ADP [cytosol] + H+ [cytosol] + Maltose [cytosol] + phosphate [cytosol] | several | 3.6.3.19 | SAG0343_RS113740 or (SAG0343_RS121120 and SAG0343_RS121110 and SAG0343_RS121115) | -
maltose transport via PEP:Pyr PTS | Maltose [extracellular space] + Phosphoenolpyruvate [cytosol] → Maltose 6-phosphate [cytosol] + Pyruvate [cytosol] | several | - | unknown gene and SAG0343_RS113910 and SAG0343_RS115140 and SAG0343_RS113910 | -
D-mannose transport via PEP:Pyr PTS | D-Mannose [extracellular space] + Phosphoenolpyruvate [cytosol] → D-Mannose 6-phosphate [cytosol] + Pyruvate [cytosol] | several | - | (SAG0343_RS113855 or SAG0343_RS118090) or (SAG0343_RS115140 and SAG0343_RS118095 and SAG0343_RS118100 and unknown gene and SAG0343_RS118100) | -
transport of D-Glucuronate Midazolam-glucuronide | Midazolam-Glucuronide [extracellular space] → Midazolam-Glucuronide [cytosol] | several | - | 1154934.3.1306_58.peg | -
transport of D-Glucuronate Midazolam Glucuronide | Midazolam Glucuronide [extracellular space] → Midazolam Glucuronide [cytosol] | several | - | 1154934.3.1306_58.peg | -
beta-glucuronidase reaction product export Midazolam | Midazolam [cytosol] → Midazolam [extracellular space] | several | - | - | -
L-methionyl-L-alanine transport via ABC system | ATP [cytosol] + H2O [cytosol] + L-methionyl-L-alanine [extracellular space] → ADP [cytosol] + H+ [cytosol] + L-methionyl-L-alanine [cytosol] + phosphate [cytosol] | several | - | SAG0343_RS112255 or (SAG0343_RS120805 or SAG0343_RS112265) or (SAG0343_RS120810 or SAG0343_RS112260) or (SAG0343_RS111645 or SAG0343_RS112275) | -
D-methionine transport via ABC system | ATP [cytosol] + H2O [cytosol] + D-Methionine [extracellular space] → ADP [cytosol] + H+ [cytosol] + D-Methionine [cytosol] + phosphate [cytosol] | several | - | (SAG0343_RS120265 or SAG0343_RS115370) and unknown gene and (SAG0343_RS120250 or SAG0343_RS115365 or SAG0343_RS111610) | -
L-methionine S-oxide transport via ABC system | ATP [cytosol] + H2O [cytosol] + L-Methionine Sulfoxide [extracellular space] → ADP [cytosol] + H+ [cytosol] + L-Methionine Sulfoxide [cytosol] + phosphate [cytosol] | several | - | (SAG0343_RS120265 or SAG0343_RS115370) and (SAG0343_RS120250 or SAG0343_RS115365 or SAG0343_RS111610) and unknown gene | -
L-methionine R-oxide transport via ABC system | ATP [cytosol] + H2O [cytosol] + L-methionine-R-sulfoxide [extracellular space] → ADP [cytosol] + H+ [cytosol] + L-methionine-R-sulfoxide [cytosol] + phosphate [cytosol] | several | - | (SAG0343_RS115370 or SAG0343_RS120265) and unknown gene and (SAG0343_RS111610 or SAG0343_RS115365 or SAG0343_RS120250) | -
L-methionine transport via ABC system | ATP [cytosol] + H2O [cytosol] + L-methionine [extracellular space] → ADP [cytosol] + H+ [cytosol] + L-methionine [cytosol] + phosphate [cytosol] | several | - | 1154934.3.1205_23.peg or 1154934.3.1223_23.peg or 1154934.3.367_28.peg or 1154934.3.368_27.peg or 1154934.3.369_26.peg or 1154934.3.374_23.peg | -
transport of D-Glucuronate Misonidazole Glucuronide | Misonidazole Glucuronide [extracellular space] → Misonidazole Glucuronide [cytosol] | several | - | 1154934.3.1306_58.peg | -
beta-glucuronidase reaction product export Misonidazole | Misonidazole [cytosol] → Misonidazole [extracellular space] | several | - | - | -
Menaquinone secretion (menaquinone 7) | Menaquinone 7 [extracellular space] → Menaquinone 7 [cytosol] | several | - | - | -
mannitol transport via PEP:Pyr PTS | D-Mannitol [extracellular space] + Phosphoenolpyruvate [cytosol] → D-Mannitol 1-phosphate [cytosol] + Pyruvate [cytosol] | several | - | unknown genes and SAG0343_RS115140 | -
manganese transport via ABC system | ATP [cytosol] + H2O [cytosol] + Mn2+ [extracellular space] → ADP [cytosol] + H+ [cytosol] + Mn2+ [cytosol] + phosphate [cytosol] | several | 3.6.3.35 | SAG0343_RS120740 and unknown gene and SAG0343_RS120745 and SAG0343_RS120735 | -
manganese transport in via proton symport | H+ [extracellular space] + Mn2+ [extracellular space] → H+ [cytosol] + Mn2+ [cytosol] | several | - | SAG0343_RS115515 | -
transport of D-Glucuronate Morphine 3-Glucuronide | Morphine 3-Glucuronide [extracellular space] → Morphine 3-Glucuronide [cytosol] | several | - | 1154934.3.1306_58.peg | -
transport of D-Glucuronate Morphine 6-Glucuronide | Morphine 6-Glucuronide [extracellular space] → Morphine 6-Glucuronide [cytosol] | several | - | 1154934.3.1306_58.peg | -
beta-glucuronidase reaction product export Morphine | Morphine [cytosol] → Morphine [extracellular space] | several | - | - | -
transport of D-Glucuronate Metronidazole Beta-D-Glucuronide | Metronidazole Beta-D-Glucuronide [extracellular space] → Metronidazole Beta-D-Glucuronide [cytosol] | several | - | 1154934.3.1306_58.peg | -
beta-glucuronidase reaction product export Metronidazole | Metronidazole [cytosol] → Metronidazole [extracellular space] | several | - | - | -
Nicotinic acid transport in via ABC transporter | ATP [cytosol] + H2O [cytosol] + Nicotinate [extracellular space] → ADP [cytosol] + H+ [cytosol] + Nicotinate [cytosol] + phosphate [cytosol] | several | - | 1154934.3.339.peg | -
Sodium Proton Antiporter (H:Na Is 1:1) | H+ [extracellular space] + Sodium [cytosol] ⇌ H+ [cytosol] + Sodium [extracellular space] | several | - | (SAG0343_RS114605 or SAG0343_RS113565) or (unknown gene and (SAG0343_RS113565 or SAG0343_RS114605)) | -
Transport of Ammonium ion | Ammonium [extracellular space] ⇌ Ammonium [cytosol] | several | 3.2.1.18 | - | -
transport of D-Glucuronate Nisoldipine (M5) Glucuronide | Nisoldipine (M5) Glucuronide [extracellular space] → Nisoldipine (M5) Glucuronide [cytosol] | several | - | 1154934.3.1306_58.peg | -
beta-glucuronidase reaction product export Nisoldipine (M5) | Nisoldipine (M5) [cytosol] → Nisoldipine (M5) [extracellular space] | several | - | - | -
transport of D-Glucuronate Norverapamil Glucuronide | Norverapamil Glucuronide [extracellular space] → Norverapamil Glucuronide [cytosol] | several | - | 1154934.3.1306_58.peg | -